model_thermotolerans_curado (saranicolesousa/S4WC): Pantothenate and CoA biosynthesis
Organism: an organism or community that the file does not name
8 reactions and 8 genes.
The model file names no subsystems; reactions are grouped by the subsystem or pathway that their identifiers have in BiGG, VMH, KEGG or MetaCyc, so a group may be only a fragment of its pathway.

- 2-dehydropantoate + H+ + NADPH(4-) → NADP(3-) + (R)-pantoate in the cytosol. (R)-Pantoate:NADP+ 2-oxidoreductase (1.1.1.169), encoded by XP_002555932.1 or XP_002552965.1.
- 2 pyruvate + 2 H+ → (S)-2-acetolactate + CO2 in the cytosol. pyruvate:pyruvate acetaldehydetransferase (decarboxylating) (2.2.1.6), encoded by XP_002552919.1.
- 2 pyruvate + 2 H+ → (S)-2-acetolactate + CO2 in the mitochondrion. pyruvate:pyruvate acetaldehydetransferase (decarboxylating) (2.2.1.6), encoded by XP_002552919.1.
- ATP(4-) + (R)-pantothenate → (R)-4'-phosphonatopantothenate(3-) + ADP(3-) + H+ in the cytosol. ATP:pantothenate 4'-phosphotransferase (2.7.1.33), encoded by XP_002554244.1.
- (R)-4'-phosphonatopantothenate(3-) + ATP(4-) + L-cysteine zwitterion → N-[(R)-4-phosphonatopantothenoyl]-L-cysteinate(3-) + AMP(2-) + H+ + diphosphate(3-) in the cytosol. (R)-4'-phosphopantothenate:L-cysteine ligase (ATP-utilizing) (6.3.2.51), encoded by XP_002555505.1.
- N-[(R)-4-phosphonatopantothenoyl]-L-cysteinate(3-) + H+ → CO2 + D-pantetheine 4'-phosphate(2-) in the cytosol. N-[(R)-4'-Phosphopantothenoyl]-L-cysteine carboxy-lyase (4.1.1.36), encoded by XP_002552274.1.
- ATP(4-) + H+ + D-pantetheine 4'-phosphate(2-) → 3'-dephospho-CoA(2-) + diphosphate(3-) in the cytosol. ATP:pantetheine-4'-phosphate adenylyltransferase (2.7.7.3), encoded by XP_002552218.1.
- ATP(4-) + 3'-dephospho-CoA(2-) → ADP(3-) + coenzyme A(4-) + H+ in the cytosol. ATP:dephospho-CoA 3'-phosphotransferase (2.7.1.24), encoded by XP_002554565.1.